One subsystem of AGORA 1.03 Bifidobacterium longum NCC2705, a genome-scale metabolic model of Bifidobacterium longum NCC2705: 4 reactions and 3 genes.

1. D-Glyceraldehyde:NAD+ Oxidoreductase Ec:1.2.1.3
   D-Glyceraldehyde + H2O + NAD+ <-> D-glycerate + 2 H+ + NADH  (cytosol)
   Genes: 206672.9.peg.834

2. ATP:(R)-Glycerate 3-Phosphotransferase Ec:2.7.1.31
   ATP + D-glycerate -> 3-Phospho-D-glycerate + ADP + H+  (cytosol)
   Genes: 206672.9.peg.539

3. Isocitrate:NADP+ Oxidoreductase (Decarboxylating) Ec:1.1.1.42
   Isocitrate + NADP+ <-> oxalatosuccinate(3-) + H+ + NADPH  (cytosol)
   Genes: 206672.9.peg.370

4. Oxalosuccinate:NADP+ Oxidoreductase (Decarboxylating) Ec:1.1.1.42
   oxalatosuccinate(3-) + H+ -> 2-Oxoglutarate + CO2  (cytosol)
   Genes: 206672.9.peg.370

Subsystem: Unassigned